Path2Models BMID000000142598: Galactose metabolism
Organism: Streptococcus pneumoniae SPN034156
30 reactions and 29 genes.
The model assigns no subsystems; reactions are grouped by the KEGG pathway of their KEGG reaction, so a group may be only a fragment of its pathway. Arrows are two-way because the pipeline did not curate directions.

reaction | equation | compartment | EC | gene rule | PMID
alpha-D-Glucose 1-phosphate 1,6-phosphomutase | alpha-D-glucose 6-phosphate(2-) <-> alpha-D-glucose 1-phosphate(2-) | intracellular | 5.4.2.10, 5.4.2.2, 5.4.2.5, 5.4.2.6, 5.4.2.8 | SPN034156_03990 | -
UTP:alpha-D-glucose-1-phosphate uridylyltransferase | H(+) + diphosphate(3-) + UDP-D-glucose(2-) <-> H(+) + UTP (3-) + alpha-D-glucose 1-phosphate(2-) | intracellular | 2.7.7.9 | SPN034156_09270 | -
UDP-glucose:alpha-D-galactose-1-phosphate uridylyltransferase | alpha-D-galactose 1-phosphate(2-) + UDP-D-glucose(2-) <-> alpha-D-glucose 1-phosphate(2-) + UDP-alpha-D-galactose | intracellular | 2.7.7.12 | SPN034156_06980 | -
UDP-glucose 4-epimerase | UDP-D-glucose(2-) <-> UDP-alpha-D-galactose | intracellular | 5.1.3.2 | SPN034156_04980 or SPN034156_07120 | -
UTP:alpha-D-galactose-1-phosphate uridylyltransferase | H(+) + diphosphate(3-) + UDP-alpha-D-galactose <-> H(+) + UTP (3-) + alpha-D-galactose 1-phosphate(2-) | intracellular | 2.7.7.10 | SPN034156_06980 | -
ATP:D-galactose 1-phosphotransferase | H(+) + alpha-D-galactose 1-phosphate(2-) + ADP <-> ATP + D-galactopyranose | intracellular | 2.7.1.6 | SPN034156_06990 | -
R03634 | raffinose + D-galactopyranose <-> stachyose + H2O | intracellular | 3.2.1.22 | SPN034156_07420 | -
Stachyose fructohydrolase | stachyose + H2O <-> beta-D-fructofuranose + manninotriose | intracellular | 3.2.1.26 | SPN034156_06030 or SPN034156_06500 | -
R05549 | melibiose + D-galactopyranose <-> manninotriose + H2O | intracellular | 3.2.1.22 | SPN034156_07420 | -
Raffinose fructohydrolase | H2O + raffinose <-> melibiose + beta-D-fructofuranose | intracellular | 3.2.1.26 | SPN034156_06030 or SPN034156_06500 | -
melibiose galactohydrolase | melibiose + H2O <-> D-glucopyranose + D-galactopyranose | intracellular | 3.2.1.20, 3.2.1.22 | SPN034156_07420 | -
Raffinose galactohydrolase | H2O + raffinose <-> sucrose + D-galactopyranose | intracellular | 3.2.1.22 | SPN034156_07420 | -
Galactosylglycerol galactohydrolase | H2O + 3-beta-D-galactosyl-sn-glycerol <-> alditol + D-galactopyranose | intracellular | 3.2.1.22 | SPN034156_07420 | -
Epimelibiose galactohydrolase | H2O + Epimelibiose <-> D-mannopyranose + D-galactopyranose | intracellular | 3.2.1.22 | SPN034156_07420 | -
Melibiitol galactohydrolase | H2O + 1-O-‚âàí‚â§-D-glucopyranosyl-D-mannitol <-> D-glucitol + D-galactopyranose | intracellular | 3.2.1.22 | SPN034156_07420 | -
3-O-alpha-D-Galactosyl-1D-myo-inositol galactohydrolase | H2O + alpha-D-galactosyl-(1->3)-1D-myo-inositol <-> myo-inositol + D-galactopyranose | intracellular | 3.2.1.22 | SPN034156_07420 | -
Galactan galactohydrolase | H2O + galactan <-> galactan + D-galactopyranose | intracellular | 3.2.1.23 | SPN034156_11650 | -
UTP:D-Tagatose 6-phosphate 1-phosphotransferase | 2 H(+) + D-tagatose 1,6-bisphosphate + UDP <-> UTP (3-) + D-tagatofuranose 6-phosphate(2-) | intracellular | 2.7.1.11 | SPN034156_18520 or SPN034156_01560 | -
ATP:D-tagatose-6-phosphate 1-phosphotransferase | H(+) + D-tagatose 1,6-bisphosphate + ADP <-> ATP + D-tagatofuranose 6-phosphate(2-) | intracellular | 2.7.1.11, 2.7.1.144, 2.7.1.145, 2.7.1.56 | SPN034156_01560 or SPN034156_18520 | -
CTP:D-Tagatose 6-phosphate 1-phosphotransferase | 2 H(+) + D-tagatose 1,6-bisphosphate + CDP <-> CTP(3-) + D-tagatofuranose 6-phosphate(2-) | intracellular | 2.7.1.11 | SPN034156_18520 or SPN034156_01560 | -
ITP:D-Tagatose 6-phosphate 1-phosphotransferase | 2 H(+) + D-tagatose 1,6-bisphosphate + IDP <-> ITP(3-) + D-tagatofuranose 6-phosphate(2-) | intracellular | 2.7.1.11 | SPN034156_18520 or SPN034156_01560 | -
D-Galactose 6-phosphate ketol-isomerase | D-tagatofuranose 6-phosphate(2-) <-> D-galactose 6-phosphate | intracellular | 5.3.1.26 | SPN034156_01570 or SPN034156_01580 | -
Lactose 6-phosphate 6-phosphogalactohydrolase | H2O + lactose 6-phosphate <-> beta-D-glucose + D-galactose 6-phosphate | intracellular | 3.2.1.85 | SPN034156_01510 or SPN034156_15030 | -
ATP:alpha-D-glucose 6-phosphotransferase | H(+) + alpha-D-glucose 6-phosphate(2-) + ADP <-> ATP + alpha-D-glucose | intracellular | 2.7.1.1, 2.7.1.2 | SPN034156_16620 | -
alpha-D-Glucose 6-phosphate phosphohydrolase | H2O + alpha-D-glucose 6-phosphate(2-) <-> phosphate + alpha-D-glucose | intracellular | 3.1.3.9 | SPN034156_16620 | -
Protein-N(pai)-phosphohistidine:sugar N(pai)-phosphotransferase | 2 H(+) + galactitol 1-phosphate + Protein histidine <-> galactitol + Protein N(pi)-phospho-L-histidine | intracellular | 2.7.1.69 | SPN034156_16390 or SPN034156_16400 or SPN034156_16410 | -
Protein-N(pai)-phosphohistidine:sugar N(pai)-phosphotransferase | 2 H(+) + lactose 6-phosphate + Protein histidine <-> lactose + Protein N(pi)-phospho-L-histidine | intracellular | 2.7.1.69 | SPN034156_01520 or SPN034156_01530 or SPN034156_15020 or SPN034156_15040 | -
Protein-N(pai)-phosphohistidine:N-Acetyl-D-galactosamine N(pai)-phosphotransferase | 2 H(+) + Protein histidine + N-acetyl-D-galactosamine 6-phosphate <-> N-acetyl-D-galactosamine + Protein N(pi)-phospho-L-histidine | intracellular | 2.7.1.69 | SPN034156_13880 or SPN034156_13900 or SPN034156_13910 or SPN034156_13920 | -
Protein-N(pai)-phosphohistidine:D-Galactosamine N(pai)-phosphotransferase | 2 H(+) + D-galactosamine 6-phosphate + Protein histidine <-> Protein N(pi)-phospho-L-histidine + D-Chondrosamine | intracellular | 2.7.1.69 | SPN034156_13880 | -
D-tagatose 1,6-bisphosphate D-glyceraldehyde-3-phosphate-lyase (glycerone-phosphate-forming) | D-tagatose 1,6-bisphosphate <-> D-glyceraldehyde 3-phosphate + glycerone phosphate | intracellular | 4.1.2.40 | SPN034156_01550 | -

Genes: SPN034156_03990, SPN034156_16620, SPN034156_09270, SPN034156_16390, SPN034156_16400, SPN034156_16410, SPN034156_07420, SPN034156_01560, SPN034156_18520, SPN034156_01550, SPN034156_01510, SPN034156_15030, SPN034156_06030, SPN034156_06500, SPN034156_01520, SPN034156_01530, SPN034156_15020, SPN034156_15040, SPN034156_04980, SPN034156_07120, SPN034156_06980, SPN034156_06990, SPN034156_11650, SPN034156_01570, SPN034156_01580, SPN034156_13880, SPN034156_13900, SPN034156_13910, SPN034156_13920